Pyruvate metabolism in Marinobacter nauticus ATCC 49840
Subsystem of KBase model GCF_000284615.1, a genome-scale metabolic model of Marinobacter nauticus ATCC 49840. It holds 12 reactions and 16 genes.
The model file names no subsystems; reactions are grouped by the subsystem or pathway that their identifiers have in BiGG, VMH, KEGG or MetaCyc, so a group may be only a fragment of its pathway.

reaction | equation | compartment | EC | gene rule | PMID
(S)-Lactate:ferricytochrome-c 2-oxidoreductase | 2 Cytochrome c3+ + L-Lactate ⇌ Pyruvate + 2 H+ + 2 Cytochrome c2+ | cytosol | 1.1.2.3 | MARHY_RS04330 | -
(R)-Lactate:ferricytochrome-c 2-oxidoreductase | 2 Cytochrome c3+ + D-Lactate ⇌ Pyruvate + 2 H+ + 2 Cytochrome c2+ | cytosol | 1.1.2.4 | MARHY_RS18075 | -
ATP:pyruvate,water phosphotransferase | H2O + ATP + Pyruvate → Phosphate + AMP + Phosphoenolpyruvate + 3 H+ | cytosol | 2.7.9.2 | MARHY_RS03150 and ppsA [MARHY_RS06790] | -
phosphate:oxaloacetate carboxy-lyase (adding phosphate;phosphoenolpyruvate-forming) | Phosphate + Oxaloacetate + H+ ⇌ H2O + CO2 + Phosphoenolpyruvate | cytosol | 4.1.1.31 | ppc [MARHY_RS04755] | -
(R)-Lactate:NAD+ oxidoreductase | NAD + D-Lactate ⇌ NADH + Pyruvate + H+ | cytosol | 1.1.1.28 | MARHY_RS18075 | -
Acetyl phosphate phosphohydrolase | H2O + Acetylphosphate → Phosphate + Acetate + H+ | cytosol | 3.6.1.7 | MARHY_RS09875 | -
(R)-S-Lactoylglutathione hydrolase | H2O + (R)-S-Lactoylglutathione → GSH + H+ + D-Lactate | cytosol | 3.1.2.6 | gloB [MARHY_RS08405] | -
(R)-S-Lactoylglutathione methylglyoxal-lyase (isomerizing) | (R)-S-Lactoylglutathione ⇌ GSH + 2-Oxopropanal | cytosol | 4.4.1.5 | MARHY_RS11850 and gloA [MARHY_RS14030] | -
acetyl-CoA:glyoxylate C-acetyltransferase (thioester-hydrolysing, carboxymethyl-forming) | H2O + Acetyl-CoA + Glyoxalate → CoA + H+ + L-Malate | cytosol | 2.3.3.9, 4.1.3.2 | MARHY_RS06980 | -
(S)-Malate:(acceptor) oxidoreductase | FAD + H+ + L-Malate ⇌ Oxaloacetate + FADH2 | cytosol | 1.1.5.4 | MARHY_RS09520 and mqo [MARHY_RS01600] and mqo [MARHY_RS15400] | -
oxaloacetate carboxy-lyase (pyruvate-forming) | Oxaloacetate + H+ → CO2 + Pyruvate | cytosol | 1.1.1.38, 1.1.1.40, 4.1.1.112 | MARHY_RS10995 or oadA [MARHY_RS10990] or MARHY_RS10985 | -
(S)-Malate:NADP+ oxidoreductase(oxaloacetate-decarboxylating) | NADP + L-Malate → NADPH + CO2 + Pyruvate | cytosol | 1.1.1.40 | MARHY_RS03335 | -